SRR9220241.asm1 (Gibbons-Lab/2021_microbiome_course_data): Amino acid metabolism: Valine, Leucine and Isoleucine biosynthesis
Organism: an organism or community that the file does not name
3 reactions and 3 genes.
The model file names no subsystems; reactions are grouped by the subsystem or pathway that their identifiers have in BiGG, VMH, KEGG or MetaCyc, so a group may be only a fragment of its pathway.

1. Acetolactate synthase (step 2)
   2-(alpha-Hydroxyethyl)thiamine diphosphate + Pyruvate → (S)-2-Acetolactate + Thiamine diphosphate  (cytosol)
   Genes: k141_18_235 or k141_18_236

2. Ketol-acid reductoisomerase
   (S)-2-Aceto-2-hydroxybutanoate → (R)-3-Hydroxy-3-methyl-2-oxopentanoate  (cytosol)
   Genes: k141_18_74

3. Ketol-acid reductoisomerase, (R)-2,3-Dihydroxy-3-methylpentanoate forming
   (R)-3-Hydroxy-3-methyl-2-oxopentanoate + H+ + NADPH → (R)-2,3-Dihydroxy-3-methylpentanoate + NADP+  (cytosol)
   Genes: k141_18_74

Genes: k141_18_235, k141_18_236, k141_18_74